One subsystem of SRR9205777.asm1 (Gibbons-Lab/2021_microbiome_course_data), a genome-scale metabolic model of an organism or community that the file does not name: 36 reactions and 12 genes.
The model file names no subsystems; reactions are grouped by the subsystem or pathway that their identifiers have in BiGG, VMH, KEGG or MetaCyc, so a group may be only a fragment of its pathway.

- FAD + Hexanoyl-CoA (n-C6:0CoA) <=> FADH2 + Trans-Hex-2-enoyl-CoA in the cytosol. Acyl-CoA dehydrogenase (hexanoyl-CoA) (EC 1.3.99.3), encoded by k141_55_53. MetaNetX MNXR95303.
- (S)-3-Hydroxyhexanoyl-CoA <=> H2O + Trans-Hex-2-enoyl-CoA in the cytosol. 3-hydroxyacyl-CoA dehydratase (3-hydroxyhexanoyl-CoA) (EC 4.2.1.17, 4.2.1.74), encoded by k141_65_70. Rhea 30547, 30548; KEGG R04749; MetaNetX MNXR97886.
- FAD + Octanoyl-CoA (n-C8:0CoA) <=> FADH2 + Trans-Oct-2-enoyl-CoA in the cytosol. Acyl-CoA dehydrogenase (octanoyl-CoA) (EC 1.3.3.6, 1.3.8.7, 1.3.8.8, 1.3.99.-, 1.3.99.3), encoded by k141_55_53. Rhea 30943, 30944; KEGG R03777; MetaNetX MNXR95304.
- (S)-3-Hydroxyoctanoyl-CoA <=> H2O + Trans-Oct-2-enoyl-CoA in the cytosol. 3-hydroxyacyl-CoA dehydratase (3-hydroxyoctanoyl-CoA) (EC 4.2.1.17, 4.2.1.74), encoded by k141_65_70. Rhea 31199, 31200; KEGG R04746; MetaNetX MNXR97888.
- Decanoyl-CoA (n-C10:0CoA) + FAD <=> Trans-Dec-2-enoyl-CoA + FADH2 in the cytosol. Acyl-CoA dehydrogenase (decanoyl-CoA) (EC 1.3.99.3), encoded by k141_55_53. MetaNetX MNXR95298.
- (S)-3-Hydroxydecanoyl-CoA <=> Trans-Dec-2-enoyl-CoA + H2O in the cytosol. 3-hydroxyacyl-CoA dehydratase (3-hydroxydecanoyl-CoA) (EC 4.2.1.17, 4.2.1.74), encoded by k141_65_70. Rhea 31191, 31192; KEGG R04744; MetaNetX MNXR97889.
- Dodecanoyl-CoA (n-C12:0CoA) + FAD <=> Trans-Dodec-2-enoyl-CoA + FADH2 in the cytosol. Acyl-CoA dehydrogenase (dodecanoyl-CoA) (EC 1.3.3.6, 1.3.8.7, 1.3.8.8, 1.3.99.-, 1.3.99.3), encoded by k141_55_53. Rhea 31039, 31040; KEGG R03857; MetaNetX MNXR95299.
- (S)-3-Hydroxydodecanoyl-CoA <=> Trans-Dodec-2-enoyl-CoA + H2O in the cytosol. 3-hydroxyacyl-CoA dehydratase (3-hydroxydodecanoyl-CoA) (EC 4.2.1.17, 4.2.1.74), encoded by k141_65_70. Rhea 31075, 31076; KEGG R04170; MetaNetX MNXR97890.
- FAD + Tetradecanoyl-CoA (n-C14:0CoA) <=> FADH2 + Trans-Tetradec-2-enoyl-CoA in the cytosol. Acyl-CoA dehydrogenase (tetradecanoyl-CoA) (EC 1.3.3.6, 1.3.8.7, 1.3.8.8, 1.3.8.9, 1.3.99.-, 1.3.99.3), encoded by k141_55_53. Rhea 28358, 28359; KEGG R03990; MetaNetX MNXR95300.
- Tetradecenoyl-CoA (n-C14:1CoA) <=> Trans-Tetradec-2-enoyl-CoA in the cytosol. 3-cis-2-trans-enoyl-CoA isomerase (EC 5.3.3.8), encoded by k141_65_70. MetaNetX MNXR96940.
- (S)-3-Hydroxytetradecanoyl-CoA <=> H2O + Trans-Tetradec-2-enoyl-CoA in the cytosol. 3-hydroxyacyl-CoA dehydratase (3-hydroxytetradecanoyl-CoA) (EC 4.2.1.17, 4.2.1.74), encoded by k141_65_70. Rhea 31171, 31172; KEGG R04740; MetaNetX MNXR97891.
- FAD + Stearoyl-CoA (n-C18:0CoA) <=> FADH2 + Trans-Octadec-2-enoyl-CoA in the cytosol. Acyl-CoA dehydrogenase (octadecanoyl-CoA), encoded by k141_55_53. Rhea 40843, 40844; MetaNetX MNXR95317.
- Octadecenoyl-CoA (n-C18:1CoA) <=> Trans-Octadec-2-enoyl-CoA in the cytosol. 3-cis-2-trans-enoyl-CoA isomerase (EC 5.3.3.8), encoded by k141_65_70. MetaNetX MNXR96942.
- (S)-3-Hydroxyoctadecanoyl-CoA <=> H2O + Trans-Octadec-2-enoyl-CoA in the cytosol. 3-hydroxyacyl-CoA dehydratase (3-hydroxyoctadecanoyl-CoA) (EC 4.2.1.134, 4.2.1.17), encoded by k141_65_70. MetaNetX MNXR97893.
- Hexadecenoyl-CoA (n-C16:1CoA) <=> Trans-Hexadec-2-enoyl-CoA in the cytosol. 3-cis-2-trans-enoyl-CoA isomerase (EC 5.3.3.8), encoded by k141_65_70. MetaNetX MNXR96941.
- FAD + Palmitoyl-CoA (n-C16:0CoA) <=> FADH2 + Trans-Hexadec-2-enoyl-CoA in the cytosol. Acyl-CoA dehydrogenase (hexadecanoyl-CoA) (EC 1.3.3.6, 1.3.8.7, 1.3.8.8, 1.3.8.9, 1.3.99.-, 1.3.99.3), encoded by k141_55_53. Rhea 30747, 30748; KEGG R01279; MetaNetX MNXR95301.
- (S)-3-Hydroxyhexadecanoyl-CoA <=> H2O + Trans-Hexadec-2-enoyl-CoA in the cytosol. 3-hydroxyacyl-CoA dehydratase (3-hydroxyhexadecanoyl-CoA) (EC 4.2.1.17, 4.2.1.74), encoded by k141_65_70. Rhea 31163, 31164; KEGG R04738; MetaNetX MNXR97892.
- (S)-3-Hydroxybutanoyl-CoA <=> Crotonoyl-CoA + H2O in the cytosol. 3-hydroxyacyl-CoA dehydratase (3-hydroxybutanoyl-CoA) (EC 4.2.1.150, 4.2.1.17, 4.2.1.55), encoded by k141_65_70. Rhea 26558, 26559; KEGG R03026; MetaNetX MNXR97883.
- Crotonoyl-CoA + FADH2 => Butanoyl-CoA + FAD in the cytosol. Acyl-CoA dehydrogenase (butanoyl-CoA), encoded by k141_55_51 or k141_55_52 or k141_55_53.
- Acetyl-CoA + Butanoyl-CoA <=> 3-Oxohexanoyl-CoA + CoA in the cytosol. Acetyl-CoA C-acyltransferase (butanoyl-CoA) (r) (EC 2.3.1.16, 2.3.1.9), no gene assigned. Rhea 31111, 31112; KEGG R01177; MetaNetX MNXR95196.
- Butanoyl-CoA + FAD => Crotonoyl-CoA + FADH2 in the cytosol. Acyl-CoA dehydrogenase (butanoyl-CoA) (EC 1.3.3.6, 1.3.8.1, 1.3.8.7, 1.3.99.-, 1.3.99.3), encoded by k141_55_53. Rhea 24004, 24005; KEGG R01175; MetaNetX MNXR95302.
- (S)-3-Hydroxybutanoyl-CoA + NAD+ => Acetoacetyl-CoA + H+ + NADH in the cytosol. 3-hydroxyacyl-CoA dehydrogenase (acetoacetyl-CoA) (EC 1.1.1.35), encoded by k141_16_207. Rhea 30799, 30800; KEGG R01975; MetaNetX MNXR100541.
- (S)-3-Hydroxyhexanoyl-CoA + NAD+ => 3-Oxohexanoyl-CoA + H+ + NADH in the cytosol. 3-hydroxyacyl-CoA dehydrogenase (3-oxohexanoyl-CoA) (EC 1.1.1.211, 1.1.1.35), encoded by k141_16_207. Rhea 31143, 31144; KEGG R04748; MetaNetX MNXR100543.
- (S)-3-Hydroxyoctanoyl-CoA + NAD+ => 3-Oxooctanoyl-CoA + H+ + NADH in the cytosol. 3-hydroxyacyl-CoA dehydrogenase (3-oxooctanoyl-CoA) (EC 1.1.1.211, 1.1.1.35), encoded by k141_16_207. Rhea 31195, 31196; KEGG R04745; MetaNetX MNXR100544.
- (S)-3-Hydroxydecanoyl-CoA + NAD+ => 3-Oxodecanoyl-CoA + H+ + NADH in the cytosol. 3-hydroxyacyl-CoA dehydrogenase (3-oxodecanoyl-CoA) (EC 1.1.1.211, 1.1.1.35), encoded by k141_16_207. Rhea 31187, 31188; KEGG R04743; MetaNetX MNXR100545.
- (S)-3-Hydroxydodecanoyl-CoA + NAD+ => 3-Oxododecanoyl-CoA + H+ + NADH in the cytosol. 3-hydroxyacyl-CoA dehydrogenase (3-oxododecanoyl-CoA) (EC 1.1.1.211, 1.1.1.35), encoded by k141_16_207. Rhea 31179, 31180; KEGG R04741; MetaNetX MNXR100546.
- (S)-3-Hydroxytetradecanoyl-CoA + NAD+ => 3-Oxotetradecanoyl-CoA + H+ + NADH in the cytosol. 3-hydroxyacyl-CoA dehydrogenase (3-oxotetradecanoyl-CoA) (EC 1.1.1.211, 1.1.1.35), encoded by k141_16_207. Rhea 31167, 31168; KEGG R04739; MetaNetX MNXR100547.
- (S)-3-Hydroxyoctadecanoyl-CoA + NAD+ => 3-Oxooctadecanoyl-CoA + H+ + NADH in the cytosol. 3-hydroxyacyl-CoA dehydrogenase (3-oxooctadecanoyl-CoA) (EC 1.1.1.35), encoded by k141_65_70. MetaNetX MNXR100549.
- 3-Oxooctadecanoyl-CoA + CoA <=> Acetyl-CoA + Palmitoyl-CoA (n-C16:0CoA) in the cytosol. Acetyl-CoA acyltransferase (hexadecanoyl-CoA), (r), no gene assigned. Rhea 35279, 35280; MetaNetX MNXR95204.
- Acetyl-CoA + ATP + Bicarbonate => ADP + H+ + Malonyl CoA + Phosphate in the cytosol. Acetyl-CoA carboxylase (EC 6.4.1.2), encoded by k141_25_89 or k141_25_90 or k141_71_50 or (k141_25_87 and k141_25_89) or (k141_25_89 and k141_25_90) or (k141_25_89 and k141_72_6). Rhea 11308, 11309; KEGG R00742; MetaNetX MNXR95219.
- Acyl carrier protein + Malonyl CoA <=> CoA + Malonyl-[acyl-carrier protein] in the cytosol. Malonyl-CoA-ACP transacylase (EC 2.3.1.-, 2.3.1.0, 2.3.1.39, 2.3.1.85, 2.3.1.86), encoded by k141_16_73 or (k141_16_73 and k141_17_65). KEGG R01626; MetaNetX MNXR101421.
- Acetyl-CoA + Propanoyl-CoA <=> 3-Ocopentanoyl-CoA + CoA in the cytosol. Acetyl-CoA C-acyltransferase (3-oxovaleryl-CoA), no gene assigned. MetaNetX MNXR105195.
- 3-Ocopentanoyl-CoA + H+ + NADH <=> 3-Hydroxypentoyl-CoA + NAD+ in the cytosol. 3-hydroxyacyl-CoA dehydrogenase (3-hydroxyacyl-CoA dehydrogenase (3-oxovaleryl-CoA)), encoded by k141_16_207. MetaNetX MNXR100745.
- 3-Hydroxypentoyl-CoA <=> H2O + Pent-2-enoyl-CoA in the cytosol. 3-hydroxyacyl-CoA dehydratase (3-hydroxypentanoyl-CoA), encoded by k141_65_70. MetaNetX MNXR105198.
- 3-Oxohexadecanoyl-CoA + H+ + NADH <=> (S)-3-Hydroxyhexadecanoyl-CoA + NAD+ in the cytosol. 3-hydroxyacyl-CoA dehydrogenase (3-oxohexadecanoyl-CoA) (EC 1.1.1.211, 1.1.1.35), no gene assigned. Rhea 31159, 31160; KEGG R04737; MetaNetX MNXR100548.
- (S)-3-Hydroxyhexadecanoyl-CoA + NAD+ => 3-Oxohexadecanoyl-CoA + H+ + NADH in the cytosol. 3-hydroxyacyl-CoA dehydrogenase (3-oxohexadecanoyl-CoA) (EC 1.1.1.211, 1.1.1.35), encoded by k141_16_207. Rhea 31159, 31160; KEGG R04737; MetaNetX MNXR100548.

Genes: k141_25_89, k141_25_90, k141_71_50, k141_25_87, k141_72_6, k141_55_53, k141_55_51, k141_55_52, k141_65_70, k141_16_207, k141_16_73, k141_17_65

Subsystem: Membrane Lipid Metabolism